A KEGG organism pathway
Organism: Enterobacter sp. SES19 (Prokaryotes > Bacteria > Enterobacteria > Enterobacter)
Projected from a reference pathway through KEGG orthologs, so not all of it need apply to this organism.
Only part of this genome's gene assignments is listed here.

[Reactions]
  Chloroacetic acid => Glycolate. Chloroacetic acid + H2O <=> Glycolate + Hydrochloric acid (R05287, EC 3.8.1.3). Catalysed by haloacetate dehalogenase: GXP72_09960.

The pathway described above: Chlorocyclohexane and chlorobenzene degradation - Enterobacter sp. SES19
KEGG pathway ente00361
Class: Metabolism > Xenobiotics biodegradation and metabolism
